S-adenosyl-L-methionine salvage I in Hyphomicrobium nitrativorans
Subsystem of Hyphomicrobium-nitrativorans (paromita98/RECONSTRUCTION-OF-GENOME-SCALE-METABOLIC-MODEL), a genome-scale metabolic model of Hyphomicrobium nitrativorans. It holds 4 reactions and 2 genes.

reaction | equation | compartment | EC | gene rule | PMID
5-Methyltetrahydropteroyltri-L-glutamate:L-homocysteine S-methyltransferase | Homocysteine + 5-Methyltetrahydropteroyltri-L-glutamate -> L-Methionine + Tetrahydropteroyltri-L-glutamate | cytosol | 2.1.1.14 | NC_022997_1_1961181_1963538 | -
ATP:L-methionine S-adenosyltransferase | H2O + ATP + L-Methionine -> H+ + Phosphate + PPi + S-Adenosyl-L-methionine | cytosol | 2.5.1.6, 2.4.2.13 | NC_022997_1_1596414_1597613 | -
5-methyltetrahydropteroyltri-L-glutamate:L-selenohomocysteine Se-methyltransferase | 5-Methyltetrahydropteroyltri-L-glutamate + Selenohomocysteine <-> Tetrahydropteroyltri-L-glutamate + Selenomethionine | cytosol | 2.1.1.14 | NC_022997_1_1961181_1963538 | -
ATP:L-selenomethione S-adenosyltransferase | H2O + ATP + Selenomethionine -> H+ + Phosphate + PPi + Se-Adenosylselenomethionine | cytosol | 2.5.1.6, 2.4.2.13 | NC_022997_1_1596414_1597613 | -